One subsystem of KBase model GCF_000331735.1, a genome-scale metabolic model of Myxococcus stipitatus DSM 14675: 24 reactions and 35 genes.
The model file names no subsystems; reactions are grouped by the subsystem or pathway that their identifiers have in BiGG, VMH, KEGG or MetaCyc, so a group may be only a fragment of its pathway.

reaction | equation | compartment | EC | gene rule | PMID
p-cumic alcohol:NAD+ oxidoreductase | H2O + NAD + Betaine aldehyde => NADH + 2 H+ + BET | cytosol | 1.2.1.8 | MYSTI_RS37810 | -
ATP:L-aspartate 4-phosphotransferase | ATP + L-Aspartate <=> ADP + 4-Phospho-L-aspartate | cytosol | 2.7.2.4 | MYSTI_RS22335 and MYSTI_RS05090 and MYSTI_RS12930 and MYSTI_RS26565 | -
L-Aspartate-4-semialdehyde:NADP+ oxidoreductase (phosphorylating) | NADPH + H+ + 4-Phospho-L-aspartate => NADP + Phosphate + L-Aspartate4-semialdehyde | cytosol | 1.2.1.11 | MYSTI_RS17375 | -
L-Homoserine:NAD+ oxidoreductase | NAD + L-Homoserine <=> NADH + H+ + L-Aspartate4-semialdehyde | cytosol | 1.1.1.3 | MYSTI_RS05090 and MYSTI_RS12930 | -
L-Homoserine:NADP+ oxidoreductase | NADP + L-Homoserine <=> NADPH + H+ + L-Aspartate4-semialdehyde | cytosol | 1.1.1.3 | MYSTI_RS05090 and MYSTI_RS12930 | -
ATP:(R)-glycerate 3-phosphotransferase | ATP + Glycerate <=> ADP + H+ + 3-Phosphoglycerate | cytosol | 2.7.1.31 | MYSTI_RS39635 and MYSTI_RS30595 | -
3-Phospho-D-glycerate:NAD+ 2-oxidoreductase | NAD + 3-Phosphoglycerate <=> NADH + H+ + 3-Phosphonooxypyruvate | cytosol | 1.1.1.95 | MYSTI_RS29355 and MYSTI_RS34630 | -
3-Phosphoserine:2-oxoglutarate aminotransferase | 2-Oxoglutarate + phosphoserine <=> L-Glutamate + 3-Phosphonooxypyruvate | cytosol | 2.6.1.52 | MYSTI_RS26965 | -
Sarcosine:oxygen oxidoreductase (demethylating) | H2O + O2 + Sarcosine => H2O2 + Glycine + Formaldehyde | cytosol | 1.5.3.1 | MYSTI_RS19565 and MYSTI_RS19570 | -
5,10-Methylenetetrahydrofolate:glycine hydroxymethyltransferase | H2O + Glycine + 5-10-Methylenetetrahydrofolate <=> L-Serine + Tetrahydrofolate | cytosol | 2.1.2.1 | MYSTI_RS25890 | -
L-serine ammonia-lyase | L-Serine => NH3 + Pyruvate | cytosol | 4.2.1.13, 4.3.1.17, 4.3.1.19 | MYSTI_RS33540 | -
L-serine hydro-lyase [adding 1-C-(indol-3-yl)glycerol 3-phosphate; L-tryptophan and glyceraldehyde-3-phosphate-forming] | L-Serine + Indoleglycerol phosphate => H2O + L-Tryptophan + Glyceraldehyde3-phosphate | cytosol | 4.2.1.20 | MYSTI_RS04430 and MYSTI_RS33195 and MYSTI_RS35585 and MYSTI_RS33190 and MYSTI_RS04825 and MYSTI_RS03080 | -
S-aminomethyldihydrolipoylprotein:(6S)-tetrahydrofolate aminomethyltransferase (ammonia-forming) | Tetrahydrofolate + S-Aminomethyldihydrolipoylprotein => NH3 + 5-10-Methylenetetrahydrofolate + Dihydrolipolprotein | cytosol | 2.1.2.10 | MYSTI_RS17330 and MYSTI_RS17325 | -
dihydrolipoylprotein:NAD+ oxidoreductase | NAD + Dihydrolipolprotein <=> NADH + H+ + Lipoylprotein | cytosol | 1.8.1.4 | (MYSTI_RS17335 and MYSTI_RS17330) or MYSTI_RS17330 | -
glycine:lipoylprotein oxidoreductase (decarboxylating and acceptor-aminomethylating) | Glycine + H+ + Lipoylprotein => CO2 + S-Aminomethyldihydrolipoylprotein | cytosol | 1.4.4.2 | MYSTI_RS17335 | -
glycine:oxygen oxidoreductase (deaminating) | H2O + O2 + Glycine => NH3 + H2O2 + Glyoxalate | cytosol | 1.4.3.19, 1.4.3.2, 1.4.3.3 | MYSTI_RS18410 and MYSTI_RS24805 | -
L-threonine acetaldehyde-lyase (glycine-forming) | L-Threonine <=> Glycine + Acetaldehyde | cytosol | 4.1.2.5 | MYSTI_RS07225 and MYSTI_RS09165 | -
Acetyl-CoA:glycine C-acetyltransferase | Acetyl-CoA + Glycine <=> CoA + L-2-Amino-acetoacetate | cytosol | 2.3.1.29 | MYSTI_RS21290 | -
p-Cumic alcohol:NADP+ oxidoreductase | H2O + NADP + Betaine aldehyde => NADPH + 2 H+ + BET | cytosol | 1.2.1.8 | MYSTI_RS37810 | -
ATP:L-homoserine O-phosphotransferase | ATP + L-Homoserine <=> ADP + H+ + O-Phospho-L-homoserine | cytosol | 2.7.1.39 | MYSTI_RS14355 | -
O-phospho-L-homoserine phosphate-lyase (adding water;L-threonine-forming) | H2O + O-Phospho-L-homoserine => Phosphate + L-Threonine | cytosol | 4.2.3.1, 4.2.99.2 | MYSTI_RS22400 | -
L-threonine ammonia-lyase (2-oxobutanoate-forming) | L-Threonine => NH3 + 2-Oxobutyrate | cytosol | 4.3.1.19 | MYSTI_RS32230 | -
O-phospho-L-serine phosphohydrolase | H2O + phosphoserine => Phosphate + L-Serine | cytosol | 3.1.3.3 | MYSTI_RS05635 and MYSTI_RS08180 | -
L-cystathionine cysteine-lyase (deaminating; 2-oxobutanoate-forming) | H2O + Cystathionine => NH3 + L-Cysteine + 2-Oxobutyrate | cytosol | 4.4.1.1 | MYSTI_RS11465 | -

Subsystem: Glycine, serine and threonine metabolism